Cardiolipin Biosynthesis CL(18:1(9Z)/18:2(9Z,12Z)/14:0/16:1(9Z)) (SMP0652949)

Organism: Rattus norvegicus
Category: Metabolite Pathway / Metabolic
Propagated by homology from SMP0214768

Description:
Cardiolipin (CL) is an important component of the inner mitochondrial membrane where it constitutes about 20% of the total lipid composition. It is essential for the optimal function of numerous enzymes that are involved in mitochondrial energy metabolism (Wikipedia). Cardiolipin biosynthesis occurs mainly in the mitochondria, but there also exists an alternative synthesis route for CDP-diacylglycerol that takes place in the endoplasmic reticulum. This second route may supplement this pathway. All membrane-localized enzymes are coloured dark green in the image. First, dihydroxyacetone phosphate (or glycerone phosphate) from glycolysis is used by the cytosolic enzyme glycerol-3-phosphate dehydrogenase [NAD(+)] to synthesize sn-glycerol 3-phosphate. Second, the mitochondrial outer membrane enzyme glycerol-3-phosphate acyltransferase esterifies an acyl-group to the sn-1 position of sn-glycerol 3-phosphate to form 1-acyl-sn-glycerol 3-phosphate (lysophosphatidic acid or LPA). Third, the enzyme 1-acyl-sn-glycerol-3-phosphate acyltransferase converts LPA into phosphatidic acid (PA or 1,2-diacyl-sn-glycerol 3-phosphate) by esterifying an acyl-group to the sn-2 position of the glycerol backbone. PA is then transferred to the inner mitochondrial membrane to continue cardiolipin synthesis. Fourth, magnesium-dependent phosphatidate cytidylyltransferase catalyzes the conversion of PA into CDP-diacylglycerol. Fifth, CDP-diacylglycerol--glycerol-3-phosphate 3-phosphatidyltransferase synthesizes phosphatidylglycerophosphate (PGP). Sixth, phosphatidylglycerophosphatase and protein-tyrosine phosphatase dephosphorylates PGP to form phosphatidylglycerol (PG). Last, cardiolipin synthase catalyzes the synthesis of cardiolipin by transferring a phosphatidyl group from a second CDP-diacylglycerol to PG. It requires a divalent metal cation cofactor.

References:
PMID 15057822, PMID 22673903, PMID 15489334, PMID 15632090